Path2Models BMID000000141874: Fatty acid degradation
Organism: Sphaerobacter thermophilus (strain DSM 20745 / S 6022)
24 reactions and 25 genes.
The model assigns no subsystems; reactions are grouped by the KEGG pathway of their KEGG reaction, so a group may be only a fragment of its pathway. Arrows are two-way because the pipeline did not curate directions.

1. (S)-3-Hydroxybutanoyl-CoA hydro-lyase, EC 4.2.1.-, 4.2.1.116, 4.2.1.17, 4.2.1.55
   H2O + crotonoyl-CoA(4-) <=> (S)-3-hydroxybutanoyl-CoA(4-)  (intracellular)
   Genes: Sthe_2576 or Sthe_0823 or MetaCyc_GHJN_2567_MONOMER or MetaCyc_GHJN_2631_MONOMER or MetaCyc_GHJN_2632_MONOMER or MetaCyc_GHJN_3065_MONOMER or MetaCyc_GHJN_735_MONOMER or MetaCyc_GHJN_839_MONOMER or MetaCyc_GHJN_1512_MONOMER or MetaCyc_GHJN_1818_MONOMER or MetaCyc_GHJN_1846_MONOMER
   KEGG R03026

2. (S)-3-Hydroxybutanoyl-CoA:NAD+ oxidoreductase, EC 1.1.1.157, 1.1.1.211, 1.1.1.35
   H(+) + NADH(2-) + acetoacetyl-CoA(4-) <=> (S)-3-hydroxybutanoyl-CoA(4-) + NAD(+)  (intracellular)
   Genes: Sthe_1473 or Sthe_2923 or Sthe_0255 or Sthe_1202
   KEGG R01975

3. (S)-hydroxyhexanoyl-CoA:NAD+ oxidoreductase, EC 1.1.1.211, 1.1.1.35
   H(+) + NADH(2-) + 3-oxohexanoyl-CoA <=> (S)-3-hydroxyhexanoyl-CoA + NAD(+)  (intracellular)
   Genes: Sthe_1473 or Sthe_2923
   KEGG R04748

4. (S)-Hydroxyhexanoyl-CoA hydro-lyase, EC 4.2.1.-, 4.2.1.17, 4.2.1.74
   H2O + trans-hex-2-enoyl-CoA <=> (S)-3-hydroxyhexanoyl-CoA  (intracellular)
   Genes: Sthe_2576
   KEGG R04749

5. (S)-hydroxyoctanoyl-CoA:NAD+ oxidoreductase, EC 1.1.1.211, 1.1.1.35
   H(+) + NADH(2-) + 3-oxooctanoyl-CoA <=> (S)-3-hydroxyoctanoyl-CoA + NAD(+)  (intracellular)
   Genes: Sthe_1473 or Sthe_2923
   KEGG R04745

6. (S)-Hydroxyoctanoyl-CoA hydro-lyase, EC 4.2.1.17, 4.2.1.74
   H2O + trans-oct-2-enoyl-CoA <=> (S)-3-hydroxyoctanoyl-CoA  (intracellular)
   Genes: Sthe_2576
   KEGG R04746

7. (S)-hydroxydecanoyl-CoA:NAD+ oxidoreductase, EC 1.1.1.211, 1.1.1.35
   H(+) + NADH(2-) + 3-oxodecanoyl-CoA <=> (S)-3-hydroxydecanoyl-CoA + NAD(+)  (intracellular)
   Genes: Sthe_1473 or Sthe_2923
   KEGG R04743

8. (S)-Hydroxydecanoyl-CoA hydro-lyase, EC 4.2.1.17, 4.2.1.74
   H2O + trans-dec-2-enoyl-CoA <=> (S)-3-hydroxydecanoyl-CoA  (intracellular)
   Genes: Sthe_2576 or MetaCyc_GHJN_2567_MONOMER or MetaCyc_GHJN_2631_MONOMER or MetaCyc_GHJN_2632_MONOMER or MetaCyc_GHJN_3065_MONOMER or MetaCyc_GHJN_735_MONOMER or MetaCyc_GHJN_839_MONOMER or MetaCyc_GHJN_1512_MONOMER or MetaCyc_GHJN_1818_MONOMER or MetaCyc_GHJN_1846_MONOMER
   KEGG R04744

9. (S)-3-hydroxydodecanoyl-CoA:NAD+ oxidoreductase, EC 1.1.1.211, 1.1.1.35
   H(+) + NADH(2-) + 3-oxolauroyl-CoA <=> (S)-3-hydroxylauroyl-CoA + NAD(+)  (intracellular)
   Genes: Sthe_1473 or Sthe_2923
   KEGG R04741

10. (S)-3-Hydroxydodecanoyl-CoA hydro-lyase, EC 4.2.1.17, 4.2.1.74
   H2O + trans-dodec-2-enoyl-CoA(4-) <=> (S)-3-hydroxylauroyl-CoA  (intracellular)
   Genes: Sthe_2576
   KEGG R04170

11. primary_alcohol:NAD+ oxidoreductase, EC 1.1.1.1, 1.1.1.71
   H(+) + NADH(2-) + aldehyde <=> NAD(+) + a primary alcohol  (intracellular)
   Genes: Sthe_2859 or Sthe_3385
   KEGG R00623, R07326

12. (S)-3-Hydroxytetradecanoyl-CoA:NAD+ oxidoreductase, EC 1.1.1.211, 1.1.1.35
   H(+) + NADH(2-) + 3-oxotetradecanoyl-CoA <=> (S)-3-hydroxytetradecanoyl-CoA + NAD(+)  (intracellular)
   Genes: Sthe_1473 or Sthe_2923
   KEGG R04739

13. (S)-3-Hydroxytetradecanoyl-CoA hydro-lyase, EC 4.2.1.17, 4.2.1.74
   H2O + trans-tetradec-2-enoyl-CoA <=> (S)-3-hydroxytetradecanoyl-CoA  (intracellular)
   Genes: Sthe_2576
   KEGG R04740

14. Aldehyde:NAD+ oxidoreductase, EC 1.2.1.3, 1.2.1.5
   H2O + aldehyde + NAD(+) <=> 2 H(+) + NADH(2-) + fatty acid anion  (intracellular)
   Genes: Sthe_0805 or Sthe_2909 or MetaCyc_GHJN_2966_MONOMER or MetaCyc_GHJN_820_MONOMER or MetaCyc_GHJN_1705_MONOMER
   KEGG R00538, R00631

15. (S)-3-Hydroxyhexadecanoyl-CoA:NAD+ oxidoreductase, EC 1.1.1.211, 1.1.1.35
   H(+) + NADH(2-) + 3-oxopalmitoyl-CoA(4-) <=> NAD(+) + (S)-3-hydroxypalmitoyl-CoA  (intracellular)
   Genes: Sthe_1473 or Sthe_2923
   KEGG R04737

16. (S)-3-Hydroxyhexadecanoyl-CoA hydro-lyase, EC 4.2.1.17, 4.2.1.74
   H2O + (E)-hexadec-2-enoyl-CoA <=> (S)-3-hydroxypalmitoyl-CoA  (intracellular)
   Genes: Sthe_2576
   KEGG R04738

17. butanoyl-CoA:acetyl-CoA C-butanoyltransferase, EC 2.3.1.155, 2.3.1.16, 2.3.1.9
   CoA + 3-oxohexanoyl-CoA <=> acetyl-CoA(4-) + butanoyl-CoA  (intracellular)
   Genes: Sthe_0112 or Sthe_2922
   KEGG R01177

18. Hexanoyl-CoA:acetyl-CoA C-acyltransferase, EC 2.3.1.155, 2.3.1.16, 2.3.1.9
   CoA + 3-oxooctanoyl-CoA <=> acetyl-CoA(4-) + hexanoyl-CoA  (intracellular)
   Genes: Sthe_2922
   KEGG R04747

19. Octanoyl-CoA:acetyl-CoA C-acyltransferase, EC 2.3.1.155, 2.3.1.16, 2.3.1.9
   CoA + 3-oxodecanoyl-CoA <=> acetyl-CoA(4-) + octanoyl-CoA(4-)  (intracellular)
   Genes: Sthe_2922
   KEGG R03778

20. Decanoyl-CoA:acetyl-CoA C-acyltransferase, EC 2.3.1.155, 2.3.1.16, 2.3.1.9
   CoA + 3-oxolauroyl-CoA <=> acetyl-CoA(4-) + decanoyl-CoA  (intracellular)
   Genes: Sthe_2922
   KEGG R04742

21. Lauroyl-CoA:acetyl-CoA C-acyltransferase, EC 2.3.1.155, 2.3.1.16, 2.3.1.9
   CoA + 3-oxotetradecanoyl-CoA <=> acetyl-CoA(4-) + lauroyl-CoA(4-)  (intracellular)
   Genes: Sthe_2922
   KEGG R03858

22. myristoyl-CoA:acetylCoA C-myristoyltransferase, EC 2.3.1.155, 2.3.1.16, 2.3.1.9
   CoA + 3-oxopalmitoyl-CoA(4-) <=> acetyl-CoA(4-) + myristoyl-CoA(4-)  (intracellular)
   Genes: Sthe_2922
   KEGG R03991

23. Acetyl-CoA:acetyl-CoA C-acetyltransferase, EC 2.3.1.16, 2.3.1.9
   CoA + acetoacetyl-CoA(4-) <=> 2 acetyl-CoA(4-)  (intracellular)
   Genes: Sthe_0112
   KEGG R00238

24. Palmitate:CoA ligase (AMP-forming), EC 6.2.1.12, 6.2.1.3
   diphosphate(3-) + AMP + palmitoyl-CoA <=> palmitate + CoA + ATP  (intracellular)
   Genes: Sthe_3006
   KEGG R01280

Genes: Sthe_1473, Sthe_2923, Sthe_0255, Sthe_1202, Sthe_2576, Sthe_0823, MetaCyc_GHJN_2567_MONOMER, MetaCyc_GHJN_2631_MONOMER, MetaCyc_GHJN_2632_MONOMER, MetaCyc_GHJN_3065_MONOMER, MetaCyc_GHJN_735_MONOMER, MetaCyc_GHJN_839_MONOMER, MetaCyc_GHJN_1512_MONOMER, MetaCyc_GHJN_1818_MONOMER, MetaCyc_GHJN_1846_MONOMER, Sthe_0112, Sthe_2922, Sthe_2859, Sthe_3385, Sthe_0805, Sthe_2909, MetaCyc_GHJN_2966_MONOMER, MetaCyc_GHJN_820_MONOMER, MetaCyc_GHJN_1705_MONOMER, Sthe_3006